Transport reactions in Homo sapiens (part 3 of 21)
Subsystem of blankName (saracardoso/Metabolic_Models), a genome-scale metabolic model of Homo sapiens. It holds 4034 reactions and 586 genes.

324. Transport of 5-Hydroxyindoleacetate (MAR09059)
   sulfate [cytosol] + 5-hydroxyindoleacetate [extracellular] <-> 5-hydroxyindoleacetate [cytosol] + sulfate [extracellular]
   Genes: SLC4A1

325. MAR08736
   oxalate [cytosol] + 2 sulfate [extracellular] -> oxalate [extracellular] + 2 sulfate [cytosol]
   Genes: SLC26A6

326. MAR07902
   2 HCO3- [cytosol] + oxalate [extracellular] -> 2 HCO3- [extracellular] + oxalate [cytosol]
   Genes: SLC26A3 or SLC26A1 or SLC26A2 Closed in the default model.

327. MAR06531
   2 chloride [extracellular] + oxalate [cytosol] -> 2 chloride [cytosol] + oxalate [extracellular]
   Genes: SLC26A6 Closed in the default model.

328. MAR06331
   oxalate [cytosol] + Pi [mitochondria] -> oxalate [mitochondria] + Pi [cytosol]
   Genes: SLC25A10
   Evidence: PMID 14598172, 10585886, 4424886, 4441366, 5099217, 8329439 Closed in the default model.

329. Transport of Quinolinic Acid (MAR09819)
   sulfate [cytosol] + quinolinate [extracellular] <-> quinolinate [cytosol] + sulfate [extracellular]
   Genes: SLC22A6

330. MAR09590
   2 H+ [extracellular] + sulfate [extracellular] -> 2 H+ [cytosol] + sulfate [cytosol]
   Genes: SLC26A1 or SLC26A2 Closed in the default model.

331. Transport of Methylmalonate, Antiport with Sulphate (MAR10364)
   methylmalonate [cytosol] + sulfate [extracellular] -> sulfate [cytosol] + methylmalonate [extracellular]
   Evidence: PMID 18213522 Closed in the default model.

332. Folate Transport by OATP (MAR09885)
   folate [extracellular] + HCO3- [cytosol] -> folate [cytosol] + HCO3- [extracellular]
   Genes: SLCO1A2 or SLCO1B1 Closed in the default model.

333. Transport of Trans-4-Coumarate, Extracellular (MAR11756)
   4-coumarate [cytosol] + hydroxide [extracellular] <-> hydroxide [cytosol] + 4-coumarate [extracellular]
   Genes: SLC22A11
   Evidence: PMID 21538853, 17229912

334. Transport by Rfc into Extracellular Space (MAR11805)
   hydroxide [cytosol] + 5,10-methylene-THF [extracellular] -> 5,10-methylene-THF [cytosol] + hydroxide [extracellular]
   Genes: SLC19A1
   Evidence: PMID 12852262 Closed in the default model.

335. MAR03950
   5,10-methylene-THF [cytosol] -> 5,10-methylene-THF [mitochondria] Closed in the default model.

336. Transport by ABCa11 into Extracellular Space (MAR11809)
   5,10-methylene-THF [cytosol] + ATP [cytosol] + H2O [cytosol] -> ADP [cytosol] + H+ [cytosol] + Pi [cytosol] + 5,10-methylene-THF [extracellular]
   Genes: ABCB4 or ABCC2 or ABCC1 or ABCC5 or ABCG2 or ABCC11 or ABCC4
   Evidence: PMID 21568705

337. Transport by Pcet into Extracellular Space (MAR11787)
   H+ [extracellular] + 5,10-methylene-THF [extracellular] -> 5,10-methylene-THF [cytosol] + H+ [cytosol]
   Genes: SLC46A1
   Evidence: PMID 24653705, 23609145 Closed in the default model.

338. Transport by Folr into Extracellular Space (MAR11800), EC 3.6.3.44
   5,10-methylene-THF [extracellular] -> 5,10-methylene-THF [cytosol]
   Genes: FOLR1 or FOLR3 or FOLR2
   Evidence: PMID 21568705 Closed in the default model.

339. MAR07685
   hydroxide [extracellular] + THF [cytosol] -> hydroxide [cytosol] + THF [extracellular]
   Genes: SLC19A1
   Evidence: PMID 9602167 Closed in the default model.

340. Tetrahydrofolate Transport via Anion Antiport (MAR01780)
   H2O [cytosol] + THF [extracellular] <-> H2O [extracellular] + THF [cytosol]
   Genes: SLC19A1
   Evidence: PMID 11375437, 14770311

341. MAR03952
   THF [cytosol] <-> THF [mitochondria]

342. MAR08134
   THF [cytosol] <-> THF [lysosome]

343. MAR07687
   3 hydroxide [extracellular] + thiamin-PPP [cytosol] -> 3 hydroxide [cytosol] + thiamin-PPP [extracellular]
   Genes: SLC19A1
   Evidence: PMID 9602167 Closed in the default model.

344. Thiamine Monophosphate Transport in via Anion Antiport (MAR01782)
   H2O [cytosol] + thiamin-P [extracellular] <-> H2O [extracellular] + thiamin-P [cytosol]
   Genes: SLC19A1
   Evidence: PMID 10542220, 14770311

345. Thiamine Monophosphate Transport, Mitochondrial (MAR01788)
   H2O [mitochondria] + thiamin-P [cytosol] -> H2O [cytosol] + thiamin-P [mitochondria]
   Evidence: PMID 12014993, 9755848 Closed in the default model.

346. MAR06524
   chloride [extracellular] + Na+ [extracellular] -> chloride [cytosol] + Na+ [cytosol]
   Genes: SLC12A3 Closed in the default model.

347. MAR06525
   chloride [extracellular] + HCO3- [cytosol] -> chloride [cytosol] + HCO3- [extracellular]
   Genes: SLC4A1 or CELSR3 or SLC26A4 or SLC26A3 or SLC4A9 or SLC4A3 or SLC4A2 Closed in the default model.

348. MAR06526
   2 chloride [extracellular] + Na+ [extracellular] + NH4+ [extracellular] -> 2 chloride [cytosol] + Na+ [cytosol] + NH4+ [cytosol]
   Genes: SLC12A2 or SLC12A1

349. MAR06527
   chloride [extracellular] + NH4+ [extracellular] -> chloride [cytosol] + NH4+ [cytosol]
   Genes: SLC12A7 or SLC12A4 or SLC12A6 Closed in the default model.

350. MAR06529
   chloride [extracellular] + 2 formate [cytosol] -> chloride [cytosol] + 2 formate [extracellular]
   Genes: SLC26A4 Closed in the default model.

351. MAR06038
   formate [extracellular] + L-lactate [cytosol] -> formate [cytosol] + L-lactate [extracellular]
   Genes: SLC16A8 or SLC16A6 or SLC16A7 or SLC16A3 or SLC16A1 or SLC16A4 or SLC16A5
   Evidence: PMID 12739169 Closed in the default model.

352. MAR06040
   formate [cytosol] + retinoate [extracellular] <-> formate [extracellular] + retinoate [cytosol]
   Genes: SLC16A8 or SLC16A6 or SLC16A7 or SLC16A3 or SLC16A1 or SLC16A4 or SLC16A5
   Evidence: PMID 12739169

353. MAR06041
   (R)-3-hydroxybutanoate [cytosol] + formate [extracellular] -> (R)-3-hydroxybutanoate [extracellular] + formate [cytosol]
   Genes: SLC16A8 or SLC16A6 or SLC16A7 or SLC16A3 or SLC16A1 or SLC16A4 or SLC16A5
   Evidence: PMID 12739169 Closed in the default model.

354. MAR08670
   2 chloride [extracellular] + formate [cytosol] -> 2 chloride [cytosol] + formate [extracellular]
   Genes: SLC26A6 Closed in the default model.

355. MAR04944
   formate [cytosol] -> formate [mitochondria]
   Genes: SLC19A1
   Evidence: PMID 11300510, 16171773, 18288723, 3768436, 911815 Closed in the default model.

356. MAR08871
   formate [cytosol] <-> formate [nucleus]

357. MAR04942
   formate [cytosol] <-> formate [endoplasmic reticulum]
   Genes: SLC19A1
   Evidence: PMID 11300510, 16171773, 18288723, 3768436, 911815

358. MAR08721
   retinoate [cytosol] -> retinoate [extracellular] Closed in the default model.

359. MAR06013
   2-hydroxybutyrate [cytosol] + retinoate [extracellular] -> 2-hydroxybutyrate [extracellular] + retinoate [cytosol]
   Genes: SLC16A8 or SLC16A6 or SLC16A7 or SLC16A3 or SLC16A1 or SLC16A4 or SLC16A5
   Evidence: PMID 12739169 Closed in the default model.

360. MAR08722
   retinoate [cytosol] -> retinoate [endoplasmic reticulum]

361. MAR06020
   pyruvate [cytosol] + retinoate [extracellular] -> pyruvate [extracellular] + retinoate [cytosol]
   Genes: SLC16A8 or SLC16A6 or SLC16A7 or SLC16A3 or SLC16A1 or SLC16A4 or SLC16A5
   Evidence: PMID 12739169 Closed in the default model.

362. MAR04928
   H+ [extracellular] + pyruvate [extracellular] -> H+ [cytosol] + pyruvate [cytosol]
   Genes: SLC16A8 or SLC16A6 or SLC16A7 or SLC16A3 or SLC16A1 or SLC16A4 or SLC16A5
   Evidence: PMID 12739169, 18305372 Closed in the default model.

363. MAR04926
   H+ [cytosol] + pyruvate [cytosol] -> H+ [mitochondria] + pyruvate [mitochondria]
   Genes: MPC1 or MPC2 or MPC1L
   Evidence: PMID 12739169, 18305372

364. MAR04930
   H+ [cytosol] + pyruvate [cytosol] <-> H+ [peroxisome] + pyruvate [peroxisome]
   Genes: SLC16A8 or SLC16A6 or SLC16A7 or SLC16A3 or SLC16A1 or SLC16A4 or SLC16A5
   Evidence: PMID 12739169, 18305372

365. MAR06007
   2-hydroxybutyrate [cytosol] + pyruvate [extracellular] -> 2-hydroxybutyrate [extracellular] + pyruvate [cytosol]
   Genes: SLC16A8 or SLC16A6 or SLC16A7 or SLC16A3 or SLC16A1 or SLC16A4 or SLC16A5
   Evidence: PMID 12739169 Closed in the default model.

366. MAR06017
   propanoate [cytosol] + pyruvate [extracellular] -> propanoate [extracellular] + pyruvate [cytosol]
   Genes: SLC16A8 or SLC16A6 or SLC16A7 or SLC16A3 or SLC16A1 or SLC16A4 or SLC16A5
   Evidence: PMID 12739169 Closed in the default model.

367. MAR06032
   acetate [cytosol] + propanoate [extracellular] -> acetate [extracellular] + propanoate [cytosol]
   Genes: SLC16A8 or SLC16A6 or SLC16A7 or SLC16A3 or SLC16A1 or SLC16A4 or SLC16A5
   Evidence: PMID 12739169 Closed in the default model.

368. MAR06033
   acetate [extracellular] + L-lactate [cytosol] -> acetate [cytosol] + L-lactate [extracellular]
   Genes: SLC16A8 or SLC16A6 or SLC16A7 or SLC16A3 or SLC16A1 or SLC16A4 or SLC16A5
   Evidence: PMID 12739169 Closed in the default model.

369. MAR06034
   acetate [cytosol] + butyrate [extracellular] -> acetate [extracellular] + butyrate [cytosol]
   Genes: SLC16A8 or SLC16A6 or SLC16A7 or SLC16A3 or SLC16A1 or SLC16A4 or SLC16A5
   Evidence: PMID 12739169 Closed in the default model.

370. MAR06036
   (R)-3-hydroxybutanoate [cytosol] + acetate [extracellular] -> (R)-3-hydroxybutanoate [extracellular] + acetate [cytosol]
   Genes: SLC16A8 or SLC16A6 or SLC16A7 or SLC16A3 or SLC16A1 or SLC16A4 or SLC16A5
   Evidence: PMID 12739169 Closed in the default model.

371. MAR06035
   acetate [cytosol] + retinoate [extracellular] -> acetate [extracellular] + retinoate [cytosol]
   Genes: SLC16A8 or SLC16A6 or SLC16A7 or SLC16A3 or SLC16A1 or SLC16A4 or SLC16A5
   Evidence: PMID 12739169 Closed in the default model.

372. MAR05292
   acetate [cytosol] <-> acetate [mitochondria]
   Genes: SLC16A12 or SLC16A9 or SLC16A13
   Evidence: PMID 11004451, 911815

373. MAR08496
   acetate [cytosol] <-> acetate [Golgi apparatus]
   Genes: SLC16A12 or SLC16A9 or SLC16A13

374. Acetate Mitochondrial Transport via Proton Symport (MAR00061), EC 2.1.1.4
   acetate [cytosol] + H+ [cytosol] -> acetate [mitochondria] + H+ [mitochondria]
   Evidence: PMID 10198029, 15755952 Closed in the default model.

375. MAR06043
   butyrate [cytosol] + propanoate [extracellular] -> butyrate [extracellular] + propanoate [cytosol]
   Genes: SLC16A8 or SLC16A6 or SLC16A7 or SLC16A3 or SLC16A1 or SLC16A4 or SLC16A5
   Evidence: PMID 12739169 Closed in the default model.

376. MAR06048
   butyrate [extracellular] + L-lactate [cytosol] -> butyrate [cytosol] + L-lactate [extracellular]
   Genes: SLC16A8 or SLC16A6 or SLC16A7 or SLC16A3 or SLC16A1 or SLC16A4 or SLC16A5
   Evidence: PMID 12739169 Closed in the default model.

377. MAR06051
   butyrate [cytosol] + retinoate [extracellular] -> butyrate [extracellular] + retinoate [cytosol]
   Genes: SLC16A8 or SLC16A6 or SLC16A7 or SLC16A3 or SLC16A1 or SLC16A4 or SLC16A5
   Evidence: PMID 12739169 Closed in the default model.

378. Butyrate Transport by Smct1 (MAR09874)
   butyrate [extracellular] + Na+ [extracellular] -> butyrate [cytosol] + Na+ [cytosol]
   Genes: SLC5A8 Closed in the default model.

379. Butyrate Mitochondrial Transport via Proton Symport, Reversible (MAR00097)
   butyrate [cytosol] + H+ [cytosol] <-> H+ [mitochondria] + butyrate [mitochondria]
   Genes: SLC16A1

380. Butyrate Transport via Proton Symport, Reversible (MAR11396)
   butyrate [extracellular] + H+ [extracellular] <-> butyrate [cytosol] + H+ [cytosol]
   Genes: SLC16A1
   Evidence: PMID 10510291, 11827462, 12739169, 7835905, 8476015, 9508842, 9649795, 9824713

381. MAR05998
   H+ [extracellular] + L-lactate [extracellular] -> H+ [cytosol] + L-lactate [cytosol]
   Genes: SLC16A8 or SLC16A6 or SLC16A7 or SLC16A3 or SLC16A1 or SLC16A4 or SLC16A5
   Evidence: PMID 12739169, 18305372 Closed in the default model.

382. MAR06018
   L-lactate [cytosol] + pyruvate [extracellular] -> L-lactate [extracellular] + pyruvate [cytosol]
   Genes: SLC16A8 or SLC16A6 or SLC16A7 or SLC16A3 or SLC16A1 or SLC16A4 or SLC16A5
   Evidence: PMID 12739169 Closed in the default model.

383. MAR06050
   (R)-3-hydroxybutanoate [cytosol] + L-lactate [extracellular] -> (R)-3-hydroxybutanoate [extracellular] + L-lactate [cytosol]
   Genes: SLC16A8 or SLC16A6 or SLC16A7 or SLC16A3 or SLC16A1 or SLC16A4 or SLC16A5
   Evidence: PMID 12739169 Closed in the default model.

384. MAR06042
   L-lactate [cytosol] + propanoate [extracellular] -> L-lactate [extracellular] + propanoate [cytosol]
   Genes: SLC16A8 or SLC16A6 or SLC16A7 or SLC16A3 or SLC16A1 or SLC16A4 or SLC16A5
   Evidence: PMID 12739169 Closed in the default model.

385. MAR08515
   L-lactate [extracellular] + Na+ [extracellular] -> L-lactate [cytosol] + Na+ [cytosol]
   Genes: SLC5A8 Closed in the default model.

386. MAR06049
   L-lactate [cytosol] + retinoate [extracellular] -> L-lactate [extracellular] + retinoate [cytosol]
   Genes: SLC16A8 or SLC16A6 or SLC16A7 or SLC16A3 or SLC16A1 or SLC16A4 or SLC16A5
   Evidence: PMID 12739169 Closed in the default model.

387. Transport of 15-Keto-Prostaglandin F2A, Lactate Antiport (MAR09964), EC 3.1.1.4
   L-lactate [extracellular] + 15-Keto-Prostaglandin F2A [cytosol] <-> L-lactate [cytosol] + 15-Keto-Prostaglandin F2A [extracellular]
   Evidence: PMID 11997326

388. MAR09622
   L-lactate [cytosol] + urate [extracellular] -> L-lactate [extracellular] + urate [cytosol]
   Genes: SLC22A12 Closed in the default model.

389. Transport of Prostaglandin A2, Lactate Antiport (MAR10022)
   L-lactate [extracellular] + prostaglandin A2 [cytosol] -> L-lactate [cytosol] + prostaglandin A2 [extracellular]
   Evidence: PMID 11997326 Closed in the default model.

390. MAR05411
   H+ [cytosol] + L-lactate [cytosol] <-> H+ [mitochondria] + L-lactate [mitochondria]
   Genes: SLC16A1
   Evidence: PMID 12811560, 18305372

391. MAR03007
   H+ [cytosol] + L-lactate [cytosol] <-> H+ [peroxisome] + L-lactate [peroxisome]
   Genes: SLC16A1
   Evidence: PMID 12739169, 18305372

392. Lactate Transport (MAR08977)
   L-lactate [peroxisome] -> L-lactate [cytosol]
   Evidence: PMID 17173541 Closed in the default model.

393. Transport of L-Lactate via Diffusion, Mitochondrial (MAR01485), EC 2.3.1.21
   L-lactate [cytosol] -> L-lactate [mitochondria]
   Genes: AQP9
   Evidence: PMID 12096044, 16126913, 9733774 Closed in the default model.

394. Transport of 6-Oxo-Prostaglandin F1Alpha, Lactate Antiport (MAR10152)
   6-oxo-prostaglandin F1alpha [cytosol] + L-lactate [extracellular] <-> L-lactate [cytosol] + 6-oxo-prostaglandin F1alpha [extracellular]
   Evidence: PMID 11997326

395. Transport of 15-Deoxy-Pgd2, Antiport with Lactate (MAR10168)
   15-deoxy-PGD2 [cytosol] + L-lactate [extracellular] <-> L-lactate [cytosol] + 15-deoxy-PGD2 [extracellular]
   Evidence: PMID 11997326

396. MAR06166
   glutathionyl-leukotriene C4 [cytosol] + HCO3- [cytosol] + prostaglandin A2 [extracellular] -> glutathionyl-leukotriene C4 [extracellular] + HCO3- [extracellular] + prostaglandin A2 [cytosol]
   Genes: SLCO1B1
   Evidence: PMID 14579113, 11076396 Closed in the default model.

397. MAR06260
   prostaglandin A2 [cytosol] <-> prostaglandin A2 [extracellular]
   Evidence: PMID 12883891, 12856180, 11023036, 1554704, 18021224, 4553030, 793184, 8725559, 8781017, 12739169

398. MAR06167
   HCO3- [cytosol] + prostaglandin A2 [extracellular] + S-glutathionyl-2-4-dinitrobenzene [cytosol] -> HCO3- [extracellular] + prostaglandin A2 [cytosol] + S-glutathionyl-2-4-dinitrobenzene [extracellular]
   Genes: SLCO1B1
   Evidence: PMID 14579113, 11076396 Closed in the default model.

399. MAR06168
   HCO3- [cytosol] + prostaglandin A2 [extracellular] + S-glutathionyl-ethacrynic acid [cytosol] -> HCO3- [extracellular] + prostaglandin A2 [cytosol] + S-glutathionyl-ethacrynic acid [extracellular]
   Genes: SLCO1B1
   Evidence: PMID 14579113, 11076396 Closed in the default model.

400. MAR06225
   GSH [cytosol] + HCO3- [cytosol] + prostaglandin A2 [extracellular] -> GSH [extracellular] + HCO3- [extracellular] + prostaglandin A2 [cytosol]
   Genes: SLCO2A1
   Evidence: PMID 11076394, 11076396, 14579113 Closed in the default model.

401. Transport of Prostaglandin J2, Lactate Antiport (MAR10134)
   L-lactate [extracellular] + prostaglandin J2 [cytosol] -> L-lactate [cytosol] + prostaglandin J2 [extracellular]
   Evidence: PMID 11997326 Closed in the default model.

402. Transport of Prostaglandin J2, Diffusion (MAR10135)
   prostaglandin J2 [cytosol] <-> prostaglandin J2 [extracellular]

403. Transport of Prostaglandin E3, Lactate Antiport (MAR10138)
   L-lactate [extracellular] + prostaglandin E3 [cytosol] -> L-lactate [cytosol] + prostaglandin E3 [extracellular]
   Evidence: PMID 11997326 Closed in the default model.

404. MAR06193
   glutathionyl-leukotriene C4 [cytosol] + HCO3- [cytosol] + prostaglandin E3 [extracellular] -> glutathionyl-leukotriene C4 [extracellular] + HCO3- [extracellular] + prostaglandin E3 [cytosol]
   Genes: SLCO1B1
   Evidence: PMID 14579113, 11076396 Closed in the default model.

405. MAR06269
   prostaglandin E3 [cytosol] <-> prostaglandin E3 [extracellular]
   Evidence: PMID 12883891, 12856180, 11023036, 1554704, 18021224, 4553030, 793184, 8725559, 8781017, 12739169

406. MAR06194
   HCO3- [cytosol] + prostaglandin E3 [extracellular] + S-glutathionyl-2-4-dinitrobenzene [cytosol] -> HCO3- [extracellular] + prostaglandin E3 [cytosol] + S-glutathionyl-2-4-dinitrobenzene [extracellular]
   Genes: SLCO1B1
   Evidence: PMID 14579113, 11076396 Closed in the default model.

407. Transport of Prostaglandin E3, Intracellular (MAR10139)
   prostaglandin E3 [nucleus] <-> prostaglandin E3 [cytosol]

408. MAR06195
   HCO3- [cytosol] + prostaglandin E3 [extracellular] + S-glutathionyl-ethacrynic acid [cytosol] -> HCO3- [extracellular] + prostaglandin E3 [cytosol] + S-glutathionyl-ethacrynic acid [extracellular]
   Genes: SLCO1B1
   Evidence: PMID 14579113, 11076396 Closed in the default model.

409. MAR06234
   GSH [cytosol] + HCO3- [cytosol] + prostaglandin E3 [extracellular] -> GSH [extracellular] + HCO3- [extracellular] + prostaglandin E3 [cytosol]
   Genes: SLCO2A1
   Evidence: PMID 11076394, 11076396, 14579113 Closed in the default model.

410. MAR05446
   ATP [cytosol] + H2O [cytosol] + urate [cytosol] -> ADP [cytosol] + H+ [cytosol] + Pi [cytosol] + urate [extracellular]
   Genes: ABCC4
   Evidence: PMID 16586096 Closed in the default model.

411. MAR09198
   urate [extracellular] -> urate [cytosol]
   Genes: SLC2A9 Closed in the default model.

412. MAR06044
   propanoate [cytosol] + retinoate [extracellular] -> propanoate [extracellular] + retinoate [cytosol]
   Genes: SLC16A8 or SLC16A6 or SLC16A7 or SLC16A3 or SLC16A1 or SLC16A4 or SLC16A5
   Evidence: PMID 12739169 Closed in the default model.

413. MAR06045
   (R)-3-hydroxybutanoate [cytosol] + propanoate [extracellular] -> (R)-3-hydroxybutanoate [extracellular] + propanoate [cytosol]
   Genes: SLC16A8 or SLC16A6 or SLC16A7 or SLC16A3 or SLC16A1 or SLC16A4 or SLC16A5
   Evidence: PMID 12739169 Closed in the default model.

414. Propionate Transport, Diffusion (MAR01641)
   propanoate [cytosol] -> propanoate [mitochondria]
   Evidence: PMID 8135845 Closed in the default model.

415. Propionate Transport, Diffusion (MAR01640)
   propanoate [extracellular] -> propanoate [cytosol]
   Evidence: PMID 8135845 Closed in the default model.

416. Propionate Transport by Smct1 (MAR09900)
   Na+ [extracellular] + propanoate [extracellular] -> Na+ [cytosol] + propanoate [cytosol]
   Genes: SLC5A8 Closed in the default model.

417. Pyruvate Transport by Smct1 (MAR09902)
   Na+ [extracellular] + pyruvate [extracellular] -> Na+ [cytosol] + pyruvate [cytosol]
   Genes: SLC5A8 Closed in the default model.

418. MAR06053
   (R)-3-hydroxybutanoate [cytosol] + retinoate [extracellular] -> (R)-3-hydroxybutanoate [extracellular] + retinoate [cytosol]
   Genes: SLC16A8 or SLC16A6 or SLC16A7 or SLC16A3 or SLC16A1 or SLC16A4 or SLC16A5
   Evidence: PMID 12739169 Closed in the default model.

419. MAR06532
   2 chloride [extracellular] + HCO3- [cytosol] -> 2 chloride [cytosol] + HCO3- [extracellular]
   Genes: SLC4A8 or SLC4A10 or SLC26A6 Closed in the default model.

420. MAR06534
   chloride [extracellular] + 2 HCO3- [cytosol] -> chloride [cytosol] + 2 HCO3- [extracellular]
   Genes: SLC26A8 or SLC26A7 or SLC26A2 or SLC26A9 Closed in the default model.

421. MAR08671
   chloride [extracellular] + 2 iodide [cytosol] -> chloride [cytosol] + 2 iodide [extracellular]
   Genes: SLC26A4 Closed in the default model.

422. MAR06989
   iodide [extracellular] + Na+ [extracellular] -> iodide [cytosol] + Na+ [cytosol]
   Genes: SLC5A5 Closed in the default model.

423. MAR07739
   iodide [cytosol] -> iodide [extracellular]
   Genes: SLC5A8 Closed in the default model.

424. MAR08924
   iodide [extracellular] + 2 Na+ [extracellular] -> iodide [cytosol] + 2 Na+ [cytosol]
   Genes: SLC5A5 Closed in the default model.

425. MAR06990
   iodide [cytosol] <-> iodide [endoplasmic reticulum]

426. MAR09591
   alanine [extracellular] + chloride [extracellular] + 2 Na+ [extracellular] -> alanine [cytosol] + chloride [cytosol] + 2 Na+ [cytosol]
   Genes: SLC6A9 or SLC6A14 Closed in the default model.

427. MAR05458
   alanine [cytosol] + glycine [extracellular] <-> alanine [extracellular] + glycine [cytosol]
   Genes: SLC7A5 or SLC7A10 or SLC3A2
   Evidence: PMID 14770309, 14770310

428. MAR05077
   alanine [extracellular] -> alanine [cytosol]
   Genes: (SLC7A8 and SLC3A2) or SLC7A2 or SLC7A5 or SLC36A1 or SLC7A10 or SLC7A1 or SLC43A1 or SLC7A7 or SLC7A3 or SLC43A2
   Evidence: PMID 12930836, 16288981, 911815, 10049700, 10574970, 11389679, 11557028, 11564694, 12824232, 14574404 Closed in the default model.

429. MAR05473
   alanine [cytosol] + glutamine [extracellular] <-> alanine [extracellular] + glutamine [cytosol]
   Genes: SLC7A5 or SLC7A10 or SLC3A2
   Evidence: PMID 14770309, 14770310

430. MAR05305
   alanine [extracellular] + Na+ [extracellular] -> alanine [cytosol] + Na+ [cytosol]
   Genes: SLC7A2 or SLC6A15 or SLC1A5 or SLC38A1 or SLC1A4 or SLC38A2 or SLC38A4 or SLC7A1 or SLC7A3 or SLC6A19 or SLC6A14
   Evidence: PMID 12845534, 10823827, 11452978, 15632147 Closed in the default model.

431. MAR05474
   alanine [cytosol] + serine [extracellular] <-> alanine [extracellular] + serine [cytosol]
   Genes: SLC7A5
   Evidence: PMID 14770309, 14770310

432. MAR05307
   alanine [extracellular] + H+ [cytosol] + 2 Na+ [extracellular] -> alanine [cytosol] + H+ [extracellular] + 2 Na+ [cytosol]
   Genes: SLC38A5 or SLC38A3

433. MAR05475
   alanine [cytosol] + methionine [extracellular] <-> alanine [extracellular] + methionine [cytosol]
   Genes: SLC7A5
   Evidence: PMID 14770309, 14770310

434. MAR05476
   alanine [cytosol] + tryptophan [extracellular] <-> alanine [extracellular] + tryptophan [cytosol]
   Genes: SLC7A5
   Evidence: PMID 14770309, 14770310

435. MAR05477
   alanine [cytosol] + phenylalanine [extracellular] <-> alanine [extracellular] + phenylalanine [cytosol]
   Genes: SLC7A5
   Evidence: PMID 14770309, 14770310

436. MAR05478
   alanine [cytosol] + tyrosine [extracellular] <-> alanine [extracellular] + tyrosine [cytosol]
   Genes: SLC7A5
   Evidence: PMID 14770309, 14770310

437. MAR05479
   alanine [cytosol] + cysteine [extracellular] <-> alanine [extracellular] + cysteine [cytosol]
   Genes: SLC7A5
   Evidence: PMID 14770309, 14770310

438. MAR05480
   alanine [cytosol] + leucine [extracellular] <-> alanine [extracellular] + leucine [cytosol]
   Genes: SLC7A5
   Evidence: PMID 14770309, 14770310

439. MAR05481
   alanine [cytosol] + proline [extracellular] <-> alanine [extracellular] + proline [cytosol]
   Genes: SLC7A5
   Evidence: PMID 14770309, 14770310

440. MAR05482
   alanine [cytosol] + asparagine [extracellular] <-> alanine [extracellular] + asparagine [cytosol]
   Genes: SLC7A5
   Evidence: PMID 14770309, 14770310

441. MAR05483
   alanine [cytosol] + valine [extracellular] <-> alanine [extracellular] + valine [cytosol]
   Genes: SLC7A5
   Evidence: PMID 14770309, 14770310

442. MAR05484
   alanine [cytosol] + threonine [extracellular] <-> alanine [extracellular] + threonine [cytosol]
   Genes: SLC7A5
   Evidence: PMID 14770309, 14770310

443. MAR05485
   alanine [cytosol] + homoserine [extracellular] <-> alanine [extracellular] + homoserine [cytosol]
   Genes: SLC7A5
   Evidence: PMID 14770309, 14770310

444. MAR05486
   alanine [cytosol] + isoleucine [extracellular] <-> alanine [extracellular] + isoleucine [cytosol]
   Genes: SLC7A5
   Evidence: PMID 14770309, 14770310

445. MAR05602
   alanine [extracellular] + glycine [cytosol] + Na+ [extracellular] -> alanine [cytosol] + glycine [extracellular] + Na+ [cytosol]
   Genes: SLC7A6 or SLC7A5
   Evidence: PMID 14770309, 14770310

446. MAR05587
   alanine [cytosol] + glycine [extracellular] + Na+ [extracellular] -> alanine [extracellular] + glycine [cytosol] + Na+ [cytosol]
   Genes: SLC7A6 or SLC7A5
   Evidence: PMID 14770309, 14770310

447. MAR05603
   alanine [extracellular] + glutamine [cytosol] + Na+ [extracellular] -> alanine [cytosol] + glutamine [extracellular] + Na+ [cytosol]
   Genes: SLC7A6 or SLC1A5
   Evidence: PMID 14770309, 14770310 Closed in the default model.

448. MAR05618
   alanine [cytosol] + glutamine [extracellular] + Na+ [extracellular] -> alanine [extracellular] + glutamine [cytosol] + Na+ [cytosol]
   Genes: SLC7A6 or SLC1A5
   Evidence: PMID 14770309, 14770310 Closed in the default model.

449. MAR05604
   alanine [extracellular] + Na+ [extracellular] + serine [cytosol] -> alanine [cytosol] + Na+ [cytosol] + serine [extracellular]
   Genes: SLC7A6 or SLC1A5 or SLC1A4
   Evidence: PMID 14770309, 14770310

450. MAR05633
   alanine [cytosol] + Na+ [extracellular] + serine [extracellular] -> alanine [extracellular] + Na+ [cytosol] + serine [cytosol]
   Genes: SLC7A6 or SLC1A5 or SLC1A4
   Evidence: PMID 14770309, 14770310

451. MAR05605
   alanine [extracellular] + methionine [cytosol] + Na+ [extracellular] -> alanine [cytosol] + methionine [extracellular] + Na+ [cytosol]
   Genes: SLC7A6 or SLC7A5
   Evidence: PMID 14770309, 14770310

452. MAR05648
   alanine [cytosol] + methionine [extracellular] + Na+ [extracellular] -> alanine [extracellular] + methionine [cytosol] + Na+ [cytosol]
   Genes: SLC7A6 or SLC7A5
   Evidence: PMID 14770309, 14770310

453. MAR05606
   alanine [extracellular] + Na+ [extracellular] + tryptophan [cytosol] -> alanine [cytosol] + Na+ [cytosol] + tryptophan [extracellular]
   Genes: SLC7A6 or SLC7A5
   Evidence: PMID 14770309, 14770310

454. MAR05663
   alanine [cytosol] + Na+ [extracellular] + tryptophan [extracellular] -> alanine [extracellular] + Na+ [cytosol] + tryptophan [cytosol]
   Genes: SLC7A6 or SLC7A5
   Evidence: PMID 14770309, 14770310

455. MAR05607
   alanine [extracellular] + Na+ [extracellular] + phenylalanine [cytosol] -> alanine [cytosol] + Na+ [cytosol] + phenylalanine [extracellular]
   Genes: SLC7A6 or SLC7A5
   Evidence: PMID 14770309, 14770310

456. MAR05678
   alanine [cytosol] + Na+ [extracellular] + phenylalanine [extracellular] -> alanine [extracellular] + Na+ [cytosol] + phenylalanine [cytosol]
   Genes: SLC7A6
   Evidence: PMID 14770309, 14770310 Closed in the default model.

457. MAR05608
   alanine [extracellular] + Na+ [extracellular] + tyrosine [cytosol] -> alanine [cytosol] + Na+ [cytosol] + tyrosine [extracellular]
   Genes: SLC7A6 or SLC7A5
   Evidence: PMID 14770309, 14770310

458. MAR05693
   alanine [cytosol] + Na+ [extracellular] + tyrosine [extracellular] -> alanine [extracellular] + Na+ [cytosol] + tyrosine [cytosol]
   Genes: SLC7A6
   Evidence: PMID 14770309, 14770310 Closed in the default model.

459. MAR05609
   alanine [extracellular] + cysteine [cytosol] + Na+ [extracellular] -> alanine [cytosol] + cysteine [extracellular] + Na+ [cytosol]
   Genes: SLC7A6 or SLC1A5 or SLC1A4
   Evidence: PMID 14770309, 14770310

460. MAR05708
   alanine [cytosol] + cysteine [extracellular] + Na+ [extracellular] -> alanine [extracellular] + cysteine [cytosol] + Na+ [cytosol]
   Genes: SLC7A6 or SLC1A5 or SLC1A4
   Evidence: PMID 14770309, 14770310

461. MAR05610
   alanine [extracellular] + leucine [cytosol] + Na+ [extracellular] -> alanine [cytosol] + leucine [extracellular] + Na+ [cytosol]
   Genes: SLC7A6 or SLC7A5
   Evidence: PMID 14770309, 14770310

462. MAR05723
   alanine [cytosol] + leucine [extracellular] + Na+ [extracellular] -> alanine [extracellular] + leucine [cytosol] + Na+ [cytosol]
   Genes: SLC7A6
   Evidence: PMID 14770309, 14770310 Closed in the default model.

463. MAR05611
   alanine [extracellular] + Na+ [extracellular] + proline [cytosol] -> alanine [cytosol] + Na+ [cytosol] + proline [extracellular]
   Genes: SLC7A6 or SLC7A5
   Evidence: PMID 14770309, 14770310

464. MAR05738
   alanine [cytosol] + Na+ [extracellular] + proline [extracellular] -> alanine [extracellular] + Na+ [cytosol] + proline [cytosol]
   Genes: SLC7A6
   Evidence: PMID 14770309, 14770310 Closed in the default model.

465. MAR05612
   alanine [extracellular] + asparagine [cytosol] + Na+ [extracellular] -> alanine [cytosol] + asparagine [extracellular] + Na+ [cytosol]
   Genes: SLC7A6 or SLC1A5
   Evidence: PMID 14770309, 14770310 Closed in the default model.

466. MAR05753
   alanine [cytosol] + asparagine [extracellular] + Na+ [extracellular] -> alanine [extracellular] + asparagine [cytosol] + Na+ [cytosol]
   Genes: SLC7A6 or SLC1A5
   Evidence: PMID 14770309, 14770310 Closed in the default model.

467. MAR05613
   alanine [extracellular] + Na+ [extracellular] + valine [cytosol] -> alanine [cytosol] + Na+ [cytosol] + valine [extracellular]
   Genes: SLC7A6 or SLC7A5
   Evidence: PMID 14770309, 14770310

468. MAR05768
   alanine [cytosol] + Na+ [extracellular] + valine [extracellular] -> alanine [extracellular] + Na+ [cytosol] + valine [cytosol]
   Genes: SLC7A6
   Evidence: PMID 14770309, 14770310 Closed in the default model.

469. MAR05614
   alanine [extracellular] + Na+ [extracellular] + threonine [cytosol] -> alanine [cytosol] + Na+ [cytosol] + threonine [extracellular]
   Genes: SLC7A6 or SLC1A5 or SLC1A4
   Evidence: PMID 14770309, 14770310

470. MAR05783
   alanine [cytosol] + Na+ [extracellular] + threonine [extracellular] -> alanine [extracellular] + Na+ [cytosol] + threonine [cytosol]
   Genes: SLC7A6 or SLC1A5 or SLC1A4
   Evidence: PMID 14770309, 14770310

471. MAR05615
   alanine [extracellular] + homoserine [cytosol] + Na+ [extracellular] -> alanine [cytosol] + homoserine [extracellular] + Na+ [cytosol]
   Genes: SLC7A6 or SLC7A5
   Evidence: PMID 14770309, 14770310

472. MAR05798
   alanine [cytosol] + homoserine [extracellular] + Na+ [extracellular] -> alanine [extracellular] + homoserine [cytosol] + Na+ [cytosol]
   Genes: SLC7A6
   Evidence: PMID 14770309, 14770310 Closed in the default model.

473. MAR05616
   alanine [extracellular] + isoleucine [cytosol] + Na+ [extracellular] -> alanine [cytosol] + isoleucine [extracellular] + Na+ [cytosol]
   Genes: SLC7A6 or SLC7A5
   Evidence: PMID 14770309, 14770310

474. MAR05813
   alanine [cytosol] + isoleucine [extracellular] + Na+ [extracellular] -> alanine [extracellular] + isoleucine [cytosol] + Na+ [cytosol]
   Genes: SLC7A6
   Evidence: PMID 14770309, 14770310 Closed in the default model.

475. MAR05832
   alanine [extracellular] + lysine [cytosol] + Na+ [extracellular] -> alanine [cytosol] + lysine [extracellular] + Na+ [cytosol]
   Genes: SLC7A6
   Evidence: PMID 14770309, 14770310 Closed in the default model.

476. MAR05908
   alanine [cytosol] + lysine [extracellular] -> alanine [extracellular] + lysine [cytosol]
   Genes: SLC7A9 and SLC7A6 and SLC3A1
   Evidence: PMID 14770309, 14770310 Closed in the default model.

477. MAR05833
   alanine [extracellular] + arginine [cytosol] + Na+ [extracellular] -> alanine [cytosol] + arginine [extracellular] + Na+ [cytosol]
   Genes: SLC7A6
   Evidence: PMID 14770309, 14770310 Closed in the default model.

478. MAR05924
   alanine [cytosol] + arginine [extracellular] -> alanine [extracellular] + arginine [cytosol]
   Genes: SLC7A9 and SLC7A6 and SLC3A1
   Evidence: PMID 14770309, 14770310 Closed in the default model.

479. MAR05834
   alanine [extracellular] + Na+ [extracellular] + ornithine [cytosol] -> alanine [cytosol] + Na+ [cytosol] + ornithine [extracellular]
   Genes: SLC7A6
   Evidence: PMID 14770309, 14770310 Closed in the default model.

480. MAR05940
   alanine [cytosol] + ornithine [extracellular] -> alanine [extracellular] + ornithine [cytosol]
   Genes: SLC7A9 and SLC7A6 and SLC3A1
   Evidence: PMID 14770309, 14770310 Closed in the default model.

481. MAR05835
   alanine [extracellular] + histidine [cytosol] + Na+ [extracellular] -> alanine [cytosol] + histidine [extracellular] + Na+ [cytosol]
   Genes: SLC7A6
   Evidence: PMID 14770309, 14770310 Closed in the default model.

482. MAR05956
   alanine [cytosol] + histidine [extracellular] -> alanine [extracellular] + histidine [cytosol]
   Genes: SLC7A9 and SLC7A6 and SLC3A1
   Evidence: PMID 14770309, 14770310 Closed in the default model.

483. MAR05836
   alanine [extracellular] + citrulline [cytosol] + Na+ [extracellular] -> alanine [cytosol] + citrulline [extracellular] + Na+ [cytosol]
   Genes: SLC7A6
   Evidence: PMID 14770309, 14770310 Closed in the default model.

484. MAR05972
   alanine [cytosol] + citrulline [extracellular] -> alanine [extracellular] + citrulline [cytosol]
   Genes: SLC7A9 and SLC7A6 and SLC3A1
   Evidence: PMID 14770309, 14770310 Closed in the default model.

485. MAR06372
   alanine [extracellular] + H+ [extracellular] -> alanine [cytosol] + H+ [cytosol]
   Genes: SLC36A1 or SLC36A4 or SLC36A3 or SLC36A2
   Evidence: PMID 12748860 Closed in the default model.

486. MAR05113
   alanine [cytosol] -> alanine [mitochondria]
   Genes: SFXN1
   Evidence: PMID 30442778

487. MAR04790
   alanine [cytosol] -> alanine [peroxisome] Closed in the default model.

488. L-Alanine Reversible Transport via Proton Symport, Lysosomal (MAR00066)
   alanine [lysosome] + H+ [lysosome] <-> alanine [cytosol] + H+ [cytosol]
   Genes: SLC36A1
   Evidence: PMID 11390972, 11959859

489. Transport of L-Cystine in Exchange of L-Alanine by B0, +At Transporter (MAR06891)
   alanine [cytosol] + cystine [extracellular] -> alanine [extracellular] + cystine [cytosol]
   Genes: SLC7A9 and SLC3A1
   Evidence: PMID 10958334, 19184091, 18195088, 11546643 Closed in the default model.

490. MAR09605
   alanine [extracellular] + H+ [cytosol] + Na+ [extracellular] -> alanine [cytosol] + H+ [extracellular] + Na+ [cytosol]
   Genes: SLC38A5

491. Transport of Alanine by Y+Lat1 Or Y+Lat2 with Symporter of H (MAR06863)
   alanine [extracellular] + arginine [cytosol] + H+ [extracellular] -> alanine [cytosol] + arginine [extracellular] + H+ [cytosol]
   Genes: (SLC7A6 and SLC3A2) or (SLC7A7 and SLC3A2)
   Evidence: PMID 11546643, 18195088

492. MAR05068
   arginine [extracellular] -> arginine [cytosol]
   Genes: SLC7A2 or SLC38A4 or SLC7A1 or SLC7A3
   Evidence: PMID 17466261, 7718542, 10049700, 10072483, 10391915, 10574970, 11004451, 11311135, 11389679, 11557028, 11564694, 11742812, 11827462, 12117417, 12824232, 14574404, 14770310, 7690540, 9751058, 9759917, 12883891, 16288981, 1904693, 4424190, 6432599, 9868191, 15465786, 16082501 Closed in the default model.

493. MAR05578
   arginine [cytosol] + lysine [extracellular] <-> arginine [extracellular] + lysine [cytosol]
   Genes: SLC7A6 or SLC7A5 or SLC3A2
   Evidence: PMID 14770309, 14770310

494. MAR05582
   arginine [cytosol] + ornithine [extracellular] <-> arginine [extracellular] + ornithine [cytosol]
   Genes: SLC7A6 or SLC7A5
   Evidence: PMID 14770309, 14770310

495. MAR05583
   arginine [cytosol] + histidine [extracellular] <-> arginine [extracellular] + histidine [cytosol]
   Genes: SLC7A6 or SLC7A5
   Evidence: PMID 14770309, 14770310

496. MAR05584
   arginine [cytosol] + citrulline [extracellular] <-> arginine [extracellular] + citrulline [cytosol]
   Genes: SLC7A6 or SLC7A5
   Evidence: PMID 14770309, 14770310

497. MAR05923
   arginine [extracellular] + glycine [cytosol] -> arginine [cytosol] + glycine [extracellular]
   Genes: SLC7A9 and SLC7A6 and SLC3A1
   Evidence: PMID 14770309, 14770310 Closed in the default model.

498. MAR05828
   arginine [cytosol] + glycine [extracellular] + Na+ [extracellular] -> arginine [extracellular] + glycine [cytosol] + Na+ [cytosol]
   Genes: SLC7A6
   Evidence: PMID 14770309, 14770310 Closed in the default model.

499. MAR05925
   arginine [extracellular] + glutamine [cytosol] -> arginine [cytosol] + glutamine [extracellular]
   Genes: SLC7A9 and SLC7A6 and SLC3A1
   Evidence: PMID 14770309, 14770310 Closed in the default model.

500. MAR05838
   arginine [cytosol] + glutamine [extracellular] + Na+ [extracellular] -> arginine [extracellular] + glutamine [cytosol] + Na+ [cytosol]
   Genes: SLC7A6
   Evidence: PMID 14770309, 14770310 Closed in the default model.

501. MAR05926
   arginine [extracellular] + serine [cytosol] -> arginine [cytosol] + serine [extracellular]
   Genes: SLC7A9 and SLC7A6 and SLC3A1
   Evidence: PMID 14770309, 14770310 Closed in the default model.

502. MAR05843
   arginine [cytosol] + Na+ [extracellular] + serine [extracellular] -> arginine [extracellular] + Na+ [cytosol] + serine [cytosol]
   Genes: SLC7A6
   Evidence: PMID 14770309, 14770310 Closed in the default model.

503. MAR05927
   arginine [extracellular] + methionine [cytosol] -> arginine [cytosol] + methionine [extracellular]
   Genes: SLC7A9 and SLC7A6 and SLC3A1
   Evidence: PMID 14770309, 14770310 Closed in the default model.

504. MAR05848
   arginine [cytosol] + methionine [extracellular] + Na+ [extracellular] -> arginine [extracellular] + methionine [cytosol] + Na+ [cytosol]
   Genes: SLC7A6
   Evidence: PMID 14770309, 14770310 Closed in the default model.